One subsystem of SRR9206145.asm1 (Gibbons-Lab/2021_microbiome_course_data), a genome-scale metabolic model of an organism or community that the file does not name: 29 reactions and 47 genes.
The model file names no subsystems; reactions are grouped by the subsystem or pathway that their identifiers have in BiGG, VMH, KEGG or MetaCyc, so a group may be only a fragment of its pathway.

reaction | equation | compartment | EC | gene rule | PMID
Alcohol dehydrogenase (ethanol, NADP) | Ethanol + NADP+ ⇌ Acetaldehyde + H+ + NADPH | cytosol | 1.1.1.1, 1.1.1.184, 1.1.1.2, 1.1.1.21, 1.1.1.71 | k141_15_190 or k141_89_128 | -
Enolase | D-Glycerate 2-phosphate ⇌ H2O + Phosphoenolpyruvate | cytosol | 4.2.1.11 | k141_15_6 | -
Pyruvate kinase | ADP + H+ + Phosphoenolpyruvate → ATP + Pyruvate | cytosol | 2.7.1.40 | k141_217_83 or k141_219_61 | -
L-lactate dehydrogenase | L-Lactate + NAD+ ⇌ H+ + NADH + Pyruvate | cytosol | 1.1.1.27 | k141_97_78 | -
Pyruvate dehydrogenase | CoA + NAD+ + Pyruvate → Acetyl-CoA + CO2 + NADH | cytosol | 1.2.1.51, 1.2.4.1, 1.8.1.4, 2.3.1.12 | k141_162_72 or k141_55_29 or (k141_162_72 and k141_55_29) or (k141_162_72 and k141_55_30) or (k141_137_39 and k141_55_29 and k141_55_30) or (k141_162_72 and k141_55_29 and k141_55_30) or (k141_55_27 and k141_55_29 and k141_55_30) | -
Pyruvate-ferredoxin oxidoreductase | CoA + 2 Oxidized ferredoxin + Pyruvate → Acetyl-CoA + CO2 + 2 Reduced ferredoxin + H+ | cytosol | 1.2.7.1, 1.2.7.11 | k141_37_3 or (k141_37_3 and k141_55_46 and k141_55_47 and k141_55_49) | -
Glucose-1-phosphatase | D-Glucose 1-phosphate + H2O → D-Glucose + Phosphate | cytosol | 3.1.3.10 | k141_219_67 | -
Aldose 1-epimerase (glucose) | D-Glucose (glc__bD_c) ⇌ D-Glucose (glc__D_c) | cytosol | - | k141_131_14 or k141_169_27 | -
GalMr_2 | Alpha D-glucose ⇌ D-Glucose | cytosol | - | k141_130_8 | -
Hexokinase (D-glucose:ATP) | ATP + D-Glucose → ADP + D-Glucose 6-phosphate + H+ | cytosol | 2.7.1.1, 2.7.1.2 | k141_134_228 or k141_174_3 or k141_203_100 or k141_58_13 or k141_83_7 | -
Glucose-6-phosphate phosphatase | D-Glucose 6-phosphate + H2O → D-Glucose + Phosphate | cytosol | 3.1.3.58, 3.1.3.9 | k141_134_228 or k141_205_19 | -
Glucose-6-phosphate isomerase | D-Glucose 6-phosphate ⇌ D-Fructose 6-phosphate | cytosol | 5.3.1.9 | k141_134_248 | -
Fructose 6-phosphate aldolase | D-Fructose 6-phosphate ⇌ Dihydroxyacetone + Glyceraldehyde 3-phosphate | cytosol | 4.1.2 | k141_172_3 | -
Fructose-bisphosphate aldolase | D-Fructose 1,6-bisphosphate ⇌ Dihydroxyacetone phosphate + Glyceraldehyde 3-phosphate | cytosol | 4.1.2.13 | k141_172_2 or k141_218_32 | -
Triose-phosphate isomerase | Dihydroxyacetone phosphate ⇌ Glyceraldehyde 3-phosphate | cytosol | 5.3.1.1 | k141_218_12 or k141_97_94 | -
Glyceraldehyde-3-phosphate dehydrogenase | Glyceraldehyde 3-phosphate + NAD+ + Phosphate ⇌ 3-Phospho-D-glyceroyl phosphate + H+ + NADH | cytosol | 1.2.1.12, 1.2.1.59 | k141_58_70 | -
Phosphoglycerate kinase | 3-Phospho-D-glycerate + ATP ⇌ 3-Phospho-D-glyceroyl phosphate + ADP | cytosol | 2.7.2.3 | k141_218_12 | -
Glucose 6 phosphate isomerase | Beta D glucose 6 phosphate ⇌ D-Fructose 6-phosphate | cytosol | 5.3.1.9 | k141_134_248 | -
Phosphofructokinase | ATP + D-Fructose 6-phosphate → ADP + D-Fructose 1,6-bisphosphate + H+ | cytosol | 2.7.1.11 | k141_134_188 or k141_219_63 or k141_55_25 | -
Fructose-bisphosphatase | D-Fructose 1,6-bisphosphate + H2O → D-Fructose 6-phosphate + Phosphate | cytosol | 3.1.3.11 | k141_217_42 or k141_219_67 or k141_97_285 | -
Glucose-6-phosphateisomerase,glycosome | Alpha-D-glucose 6 phosphate ⇌ D-Fructose 6-phosphate | cytosol | - | k141_134_248 | -
Glycine-cleavage complex | Dihydrolipolprotein H2S2X + NAD+ → H+ + Lipoylprotein S2X + NADH | cytosol | 1.8.1.4 | k141_137_39 or k141_162_72 or (k141_162_72 and k141_73_4 and k141_97_201) | -
Glucose-1-phosphate adenylyltransferase | ATP + D-Glucose 1-phosphate + H+ → ADPglucose + Diphosphate | cytosol | 2.7.7.27 | k141_134_140 or k141_136_23 | -
Glucokinase/hexokinase (glc-A) | ATP + Alpha D-glucose → ADP + Alpha-D-glucose 6 phosphate + H+ | cytosol | - | k141_58_13 | -
Phosphoglucomutase | D-Glucose 1-phosphate ⇌ Alpha-D-glucose 6 phosphate | cytosol | 5.4.2.2, 5.4.2.5 | k141_137_33 | -
Phosphoenolpyruvate carboxykinase (GTP) | GTP + Oxaloacetate → CO2 + GDP + Phosphoenolpyruvate | cytosol | 4.1.1.32 | k141_217_31 | -
Phosphoglycerate mutase | D-Glycerate 2-phosphate ⇌ 3-Phospho-D-glycerate | cytosol | 5.4.2.1, 5.4.2.11, 5.4.2.12 | k141_172_1 or k141_189_23 or k141_204_9 | -
1,4-alpha-glucan branching enzyme (glycogen -> bglycogen) | Glycogen C6H10O5 → Branching glycogen | cytosol | 2.4.1.18 | k141_213_112 | -
Glycogen debranching enzyme (bglycogen -> glycogen) | Branching glycogen → Glycogen C6H10O5 | cytosol | 2.4.1.18 | - | -

Subsystem: Glycolysis / Gluconeogenesis